# Metabolic pathways - Rhodococcus sp. 11-3 (part 2 of 5)
KEGG pathway rhou01100
Organism: Rhodococcus sp. 11-3 (Prokaryotes > Bacteria > Actinomycetota > Rhodococcus)
Derived from the reference map by orthology, which does not show that the pathway is active here.
Only part of this genome's gene assignments is listed here.

Ornithine biosynthesis, glutamate => ornithine (module M00028, complete in this genome)
(4) N-Acetyl-L-glutamate 5-semialdehyde <=> N-Acetylornithine. Reaction R02283.
(5) N-Acetylornithine <=> L-Ornithine. N-Acetylornithine + L-Glutamate <=> L-Ornithine + N-Acetyl-L-glutamate (R02282, EC 2.3.1.35). Catalysed by glutamate N-acetyltransferase / amino-acid N-acetyltransferase: argJ.

Entner-Doudoroff pathway, glucose-6P => glyceraldehyde-3P + pyruvate (module M00008, complete in this genome)
(1) beta-D-Glucose 6-phosphate <=> D-Glucono-1,5-lactone 6-phosphate. Reaction R02736 (zwf), as in step 1 of module M00004.
(2) D-Glucono-1,5-lactone 6-phosphate <=> 6-Phospho-D-gluconate. Reaction R02035 (pgl), as in step 2 of module M00004.
(3) 6-Phospho-D-gluconate <=> 2-Dehydro-3-deoxy-6-phospho-D-gluconate. 6-Phospho-D-gluconate <=> 2-Dehydro-3-deoxy-6-phospho-D-gluconate + H2O (R02036, EC 4.2.1.12). Catalysed by phosphogluconate dehydratase: edd (KZJ41_26880).
(4) 2-Dehydro-3-deoxy-6-phospho-D-gluconate <=> D-Glyceraldehyde 3-phosphate + Pyruvate (R05605, EC 4.1.2.14). Catalysed by 2-dehydro-3-deoxyphosphogluconate aldolase / (4S)-4-hydroxy-2-oxoglutarate aldolase: eda (KZJ41_26885).

Purine degradation, xanthine => urea (module M00546, complete in this genome)
(1) Xanthine <=> Urate. Reaction R02103 or R02107.
(2) Urate <=> 5-Hydroxyisourate. Urate + Oxygen + H2O <=> 5-Hydroxyisourate + Hydrogen peroxide (R02106, EC 1.7.3.3). Catalysed by urate oxidase: pucL (KZJ41_26995).
(3) 5-Hydroxyisourate <=> 5-Hydroxy-2-oxo-4-ureido-2,5-dihydro-1H-imidazole-5-carboxylate. 5-Hydroxyisourate + H2O <=> 5-Hydroxy-2-oxo-4-ureido-2,5-dihydro-1H-imidazole-5-carboxylate (R06601, EC 3.5.2.17). Catalysed by 5-hydroxyisourate hydrolase: uraH (KZJ41_27000).
(4) 5-Hydroxy-2-oxo-4-ureido-2,5-dihydro-1H-imidazole-5-carboxylate <=> (S)-Allantoin. Reaction R06604.
(5) (S)-Allantoin <=> Allantoate. (S)-Allantoin + H2O <=> Allantoate (R02425, EC 3.5.2.5). Catalysed by allantoinase: allB (KZJ41_26910).
(6) Allantoate <=> Urea. Allantoate + H2O <=> (S)-Ureidoglycolate + Urea (R02422, EC 3.5.3.4). Catalysed by allantoicase: alc (KZJ41_26915).

Glycine cleavage system (module M00621, complete in this genome)
(1) Glycine + Lipoylprotein <=> [Protein]-S8-aminomethyldihydrolipoyllysine + CO2 (R03425, EC 1.4.4.2). Catalysed by glycine cleavage system P protein (glycine dehydrogenase): gcvP (KZJ41_15145).
(2) [Protein]-S8-aminomethyldihydrolipoyllysine + Tetrahydrofolate <=> Dihydrolipoylprotein + 5,10-Methylenetetrahydrofolate + Ammonia (R04125, EC 2.1.2.10). Catalysed by glycine cleavage system T protein (aminomethyltransferase): gcvT (KZJ41_16720).
(3) Dihydrolipoylprotein <=> Lipoylprotein. Dihydrolipoylprotein + NAD+ <=> Lipoylprotein + NADH + H+ (R03815, EC 1.8.1.4). Catalysed by dihydrolipoyl dehydrogenase: lpdA.
(4) From the substrate of step 2: Glycine + Tetrahydrofolate <=> Ammonia + 5,10-Methylenetetrahydrofolate. Glycine + Tetrahydrofolate + NAD+ <=> 5,10-Methylenetetrahydrofolate + Ammonia + CO2 + NADH + H+ (R01221, EC 1.4.1.27). Catalysed by glycine cleavage system P protein (glycine dehydrogenase): gcvP; dihydrolipoyl dehydrogenase: lpdA; glycine cleavage system T protein (aminomethyltransferase): gcvT; glycine cleavage system H protein: gcvH (KZJ41_15170).

Benzoate degradation, benzoate => catechol / methylbenzoate => methylcatechol (module M00551, complete in this genome)
(1) Benzoate <=> (1R,6S)-1,6-Dihydroxycyclohexa-2,4-diene-1-carboxylate. Benzoate + NADH + H+ + Oxygen <=> (1R,6S)-1,6-Dihydroxycyclohexa-2,4-diene-1-carboxylate + NAD+ (R05621, EC 1.14.12.10). Catalysed by benzoate/toluate 1,2-dioxygenase subunit alpha: benA (KZJ41_25890); benzoate/toluate 1,2-dioxygenase subunit beta: benB (KZJ41_25895); benzoate/toluate 1,2-dioxygenase reductase component: KZJ41_25900.
(2) (1R,6S)-1,6-Dihydroxycyclohexa-2,4-diene-1-carboxylate <=> Catechol. Reaction R00813.
(3) New starting compound: Toluate <=> cis-1,2-Dihydroxy-4-methylcyclohexa-3,5-diene-1-carboxylate. Toluate + Oxygen + NADH + H+ <=> cis-1,2-Dihydroxy-4-methylcyclohexa-3,5-diene-1-carboxylate + NAD+ (R05290, EC 1.14.12.-). Catalysed by benzoate/toluate 1,2-dioxygenase subunit alpha: benA; benzoate/toluate 1,2-dioxygenase subunit beta: benB; benzoate/toluate 1,2-dioxygenase reductase component: KZJ41_25900.
(4) cis-1,2-Dihydroxy-4-methylcyclohexa-3,5-diene-1-carboxylate <=> 4-Methylcatechol. Reaction R05292.
(5) New starting compound: o-Toluate <=> 1,2-Dihydroxy-6-methylcyclohexa-3,5-dienecarboxylate. o-Toluate + Oxygen + NADH + H+ <=> 1,2-Dihydroxy-6-methylcyclohexa-3,5-dienecarboxylate + NAD+ (R05428, EC 1.14.12.-). Catalysed by benzoate/toluate 1,2-dioxygenase subunit alpha: benA; benzoate/toluate 1,2-dioxygenase subunit beta: benB; benzoate/toluate 1,2-dioxygenase reductase component: KZJ41_25900.
(6) 1,2-Dihydroxy-6-methylcyclohexa-3,5-dienecarboxylate <=> 2,3-Dihydroxytoluene. Reaction R05314.
(7) New starting compound: m-Methylbenzoate <=> 1,6-Dihydroxy-5-methylcyclohexa-2,4-dienecarboxylate. m-Methylbenzoate + NADH + Oxygen + H+ <=> 1,6-Dihydroxy-5-methylcyclohexa-2,4-dienecarboxylate + NAD+ (R05665, EC 1.14.12.-). Catalysed by benzoate/toluate 1,2-dioxygenase subunit alpha: benA; benzoate/toluate 1,2-dioxygenase subunit beta: benB; benzoate/toluate 1,2-dioxygenase reductase component: KZJ41_25900.
(8) 1,6-Dihydroxy-5-methylcyclohexa-2,4-dienecarboxylate <=> 2,3-Dihydroxytoluene. Reaction R05309.

Pyruvate oxidation, pyruvate => acetyl-CoA (module M00307, complete in this genome)
(1) Pyruvate + Thiamin diphosphate => 2-(alpha-Hydroxyethyl)thiamine diphosphate. Pyruvate + Thiamin diphosphate <=> 2-(alpha-Hydroxyethyl)thiamine diphosphate + CO2 (R00014, EC 1.2.4.1, 2.2.1.6). Catalysed by pyruvate dehydrogenase E1 component subunit alpha: pdhA (KZJ41_15830); acetolactate synthase I/III small subunit: ilvN.
(2) 2-(alpha-Hydroxyethyl)thiamine diphosphate + Enzyme N6-(lipoyl)lysine <=> [Dihydrolipoyllysine-residue acetyltransferase] S-acetyldihydrolipoyllysine + Thiamin diphosphate (R03270, EC 1.2.4.1). Catalysed by pyruvate dehydrogenase E1 component subunit alpha: pdhA.
(3) [Dihydrolipoyllysine-residue acetyltransferase] S-acetyldihydrolipoyllysine => Acetyl-CoA + Enzyme N6-(dihydrolipoyl)lysine. Reaction R02569.
Alternative to steps 1-3: Pyruvate <=> Acetyl-CoA. Pyruvate + CoA + NAD+ <=> Acetyl-CoA + CO2 + NADH + H+ (R00209, EC 1.2.1.104). Catalysed by pyruvate dehydrogenase E1 component subunit alpha: pdhA; dihydrolipoyl dehydrogenase: lpdA. Alternatively: 2 Reduced ferredoxin + Acetyl-CoA + CO2 + 2 H+ <=> 2 Oxidized ferredoxin + Pyruvate + CoA (R01196, EC 1.2.7.1). Catalysed by pyruvate-ferredoxin/flavodoxin oxidoreductase: nifJ (KZJ41_24995). Alternatively: Pyruvate + CoA + Oxidized flavodoxin <=> Acetyl-CoA + CO2 + Reduced flavodoxin (R10866, EC 1.2.8.1). Catalysed by pyruvate-ferredoxin/flavodoxin oxidoreductase: nifJ.
(4) Enzyme N6-(dihydrolipoyl)lysine <=> Enzyme N6-(lipoyl)lysine. Reaction R07618 (lpdA), as in step 3 of module M00011.

dTDP-L-Rha biosynthesis, Glc-1P => dTDP-L-Rha (module M00793, complete in this genome)
(1) D-Glucose 1-phosphate <=> dTDP-glucose. dTTP + D-Glucose 1-phosphate <=> Diphosphate + dTDP-glucose (R02328, EC 2.7.7.24). Catalysed by glucose-1-phosphate thymidylyltransferase: rfbA (KZJ41_01575).
(2) dTDP-glucose <=> dTDP-4-oxo-6-deoxy-D-glucose. dTDP-glucose <=> dTDP-4-oxo-6-deoxy-D-glucose + H2O (R06513, EC 4.2.1.46). Catalysed by dTDP-glucose 4,6-dehydratase: rfbB (KZJ41_01580).
(3) dTDP-4-oxo-6-deoxy-D-glucose <=> dTDP-4-dehydro-beta-L-rhamnose (R06514, EC 5.1.3.13). Catalysed by dTDP-4-dehydrorhamnose 3,5-epimerase: KZJ41_01570.
(4) dTDP-4-dehydro-beta-L-rhamnose <=> dTDP-L-rhamnose. dTDP-L-rhamnose + NADP+ <=> dTDP-4-dehydro-beta-L-rhamnose + NADPH + H+ (R02777, EC 1.1.1.133). Catalysed by dTDP-4-dehydrorhamnose reductase: rfbD (KZJ41_18355).

Lipoic acid biosynthesis, plants and bacteria, octanoyl-ACP => dihydrolipoyl-E2/H (module M00881, complete in this genome)
(1) Octanoyl-[acp] <=> [Lipoyl-carrier protein E2]-N6-octanoyl-L-lysine. Octanoyl-[acp] + Lipoyl-carrier protein E2 <=> [Lipoyl-carrier protein E2]-N6-octanoyl-L-lysine + Acyl-carrier protein (R12427, EC 2.3.1.181). Catalysed by lipoyl(octanoyl) transferase: lipB (KZJ41_16740).
(2) [Lipoyl-carrier protein E2]-N6-octanoyl-L-lysine <=> Enzyme N6-(dihydrolipoyl)lysine. [Lipoyl-carrier protein E2]-N6-octanoyl-L-lysine + [Fe-S] cluster scaffold protein carrying a [4Fe-4S]2+ cluster + 2 S-Adenosyl-L-methionine + 2 Reduced [2Fe-2S] ferredoxin + 8 H+ <=> Enzyme N6-(dihydrolipoyl)lysine + [Fe-S] cluster scaffold protein + 2 Hydrogen sulfide + 4 Fe2+ + 2 L-Methionine + 2 5'-Deoxyadenosine + 2 Oxidized [2Fe-2S] ferredoxin (R12423, EC 2.8.1.8). Catalysed by lipoyl synthase: lipA (KZJ41_16745), lipA (KZJ41_23625).
(3) From the substrate of step 1: Octanoyl-[acp] <=> [Glycine cleavage system H]-N6-octanoyl-L-lysine. Octanoyl-[acp] + Glycine cleavage system H <=> [Glycine cleavage system H]-N6-octanoyl-L-lysine + Acyl-carrier protein (R12428, EC 2.3.1.181). Catalysed by lipoyl(octanoyl) transferase: lipB.
(4) [Glycine cleavage system H]-N6-octanoyl-L-lysine <=> Dihydrolipoylprotein. [Glycine cleavage system H]-N6-octanoyl-L-lysine + [Fe-S] cluster scaffold protein carrying a [4Fe-4S]2+ cluster + 2 S-Adenosyl-L-methionine + 2 Reduced [2Fe-2S] ferredoxin + 8 H+ <=> Dihydrolipoylprotein + [Fe-S] cluster scaffold protein + 2 Hydrogen sulfide + 4 Fe2+ + 2 L-Methionine + 2 5'-Deoxyadenosine + 2 Oxidized [2Fe-2S] ferredoxin (R12424, EC 2.8.1.8). Catalysed by lipoyl synthase: lipA.

Pyrimidine deoxyribonucleotide biosynthesis, UDP => dTTP (module M00938, complete in this genome)
(1) UDP <=> dUDP. Reaction R02018.
(2) dUDP <=> dUTP. ATP + dUDP <=> ADP + dUTP (R02331, EC 2.7.4.6). Catalysed by nucleoside-diphosphate kinase: ndk (KZJ41_12225).
(3) dUTP <=> dUMP. dUTP + H2O <=> dUMP + Diphosphate (R02100, EC 3.6.1.23). Catalysed by dUTP diphosphatase: dut (KZJ41_13355).
(4) dUMP <=> dTMP. 5,10-Methylenetetrahydrofolate + dUMP + NADPH + H+ <=> Tetrahydrofolate + dTMP + NADP+ (R06613, EC 2.1.1.148). Catalysed by thymidylate synthase (FAD): thyX (KZJ41_12920).
(5) dTMP <=> dTDP. Reaction R02094.
(6) dTDP <=> dTTP. ATP + dTDP <=> ADP + dTTP (R02093, EC 2.7.4.6). Catalysed by nucleoside-diphosphate kinase: ndk.

Thiamine salvage pathway, HMP/HET => TMP (module M00899, complete in this genome)
(1) 5-(2-Hydroxyethyl)-4-methylthiazole <=> 4-Methyl-5-(2-phosphooxyethyl)thiazole. ATP + 5-(2-Hydroxyethyl)-4-methylthiazole <=> ADP + 4-Methyl-5-(2-phosphooxyethyl)thiazole (R04448, EC 2.7.1.50). Catalysed by hydroxyethylthiazole kinase: thiM (KZJ41_16805).
(2) New starting compound: 4-Amino-5-hydroxymethyl-2-methylpyrimidine <=> 4-Amino-2-methyl-5-(phosphooxymethyl)pyrimidine. ATP + 4-Amino-5-hydroxymethyl-2-methylpyrimidine <=> ADP + 4-Amino-2-methyl-5-(phosphooxymethyl)pyrimidine (R03471, EC 2.7.1.49). Catalysed by hydroxymethylpyrimidine/phosphomethylpyrimidine kinase: thiD (KZJ41_21195).
(3) 4-Amino-2-methyl-5-(phosphooxymethyl)pyrimidine <=> 4-Amino-5-hydroxymethyl-2-methylpyrimidine diphosphate. ATP + 4-Amino-2-methyl-5-(phosphooxymethyl)pyrimidine <=> ADP + 4-Amino-5-hydroxymethyl-2-methylpyrimidine diphosphate (R04509, EC 2.7.4.7). Catalysed by hydroxymethylpyrimidine/phosphomethylpyrimidine kinase: thiD.
(4) 4-Amino-5-hydroxymethyl-2-methylpyrimidine diphosphate + 4-Methyl-5-(2-phosphooxyethyl)thiazole <=> Thiamin monophosphate. 4-Amino-5-hydroxymethyl-2-methylpyrimidine diphosphate + 4-Methyl-5-(2-phosphooxyethyl)thiazole <=> Diphosphate + Thiamin monophosphate (R03223, EC 2.5.1.3). Catalysed by thiamine-phosphate pyrophosphorylase: thiE (KZJ41_21250).

Mycolic acid biosynthesis, meromycolic acid + alpha-carboxyacyl-CoA + trehalose => TMM => TDM/mAGP/GMM (module M00887, complete in this genome)
(1) Very-long-chain acyl-CoA <=> Very-long-chain alpha-carboxyacyl-CoA. ATP + Very-long-chain acyl-CoA + HCO3- <=> ADP + Orthophosphate + Very-long-chain alpha-carboxyacyl-CoA (R13256, EC 6.4.1.-). Catalysed by acetyl-CoA/propionyl-CoA/long-chain acyl-CoA carboxylase, biotin carboxylase, biotin carboxyl carrier protein: KZJ41_18475.
(2) New starting compound: Meromycolic acid <=> Meromycoloyl-[acp Pks13]. Reaction R13274.
(3) Meromycoloyl-[acp Pks13] + Very-long-chain alpha-carboxyacyl-CoA + alpha,alpha-Trehalose <=> Trehalose mycolic-beta-ketoester. Reaction R13275.
(4) Trehalose mycolic-beta-ketoester <=> Trehalose monomycolate. Reaction R13276.
(5) Trehalose monomycolate <=> Trehalose dimycolate. 2 Trehalose monomycolate <=> alpha,alpha-Trehalose + Trehalose dimycolate (R13277, EC 2.3.1.122). Catalysed by diacylglycerol O-acyltransferase / trehalose O-mycolyltransferase / mycolyltransferase Ag85: KZJ41_06395.
(6) From the product of step 4: Trehalose monomycolate <=> mAGP. Trehalose monomycolate + AGP <=> alpha,alpha-Trehalose + mAGP (R13278, EC 2.3.1.-). Catalysed by diacylglycerol O-acyltransferase / trehalose O-mycolyltransferase / mycolyltransferase Ag85: KZJ41_06395.
(7) From the product of step 4: Trehalose monomycolate + D-Glucose <=> Glucose monomycolate. Trehalose monomycolate + D-Glucose <=> alpha,alpha-Trehalose + Glucose monomycolate (R13280, EC 2.3.1.-). Catalysed by diacylglycerol O-acyltransferase / trehalose O-mycolyltransferase / mycolyltransferase Ag85: KZJ41_06395.

Serine biosynthesis, glycerate-3P => serine (module M00020, complete in this genome)
(1) 3-Phospho-D-glycerate <=> 3-Phosphonooxypyruvate. 3-Phospho-D-glycerate + NAD+ <=> 3-Phosphonooxypyruvate + NADH + H+ (R01513, EC 1.1.1.95). Catalysed by D-3-phosphoglycerate dehydrogenase / 2-oxoglutarate reductase: serA (KZJ41_17435).
(2) 3-Phosphonooxypyruvate <=> O-Phospho-L-serine. O-Phospho-L-serine + 2-Oxoglutarate <=> 3-Phosphonooxypyruvate + L-Glutamate (R04173, EC 2.6.1.52). Catalysed by phosphoserine aminotransferase: serC (KZJ41_06720).
(3) O-Phospho-L-serine <=> L-Serine. O-Phospho-L-serine + H2O <=> L-Serine + Orthophosphate (R00582, EC 3.1.3.3). Catalysed by phosphoserine phosphatase: serB (KZJ41_17655).

Adenine ribonucleotide biosynthesis, IMP => ADP,ATP (module M00049, complete in this genome)
(1) IMP <=> N6-(1,2-Dicarboxyethyl)-AMP. Reaction R01135.
(2) N6-(1,2-Dicarboxyethyl)-AMP <=> AMP. N6-(1,2-Dicarboxyethyl)-AMP <=> Fumarate + AMP (R01083, EC 4.3.2.2). Catalysed by adenylosuccinate lyase: purB.
(3) AMP <=> ADP. ATP + AMP <=> 2 ADP (R00127, EC 2.7.4.3). Catalysed by adenylate kinase: KZJ41_19245.
(4) ADP <=> ATP. ATP + NDP <=> ADP + Nucleoside triphosphate (R00331, EC 2.7.4.6). Catalysed by nucleoside-diphosphate kinase: ndk.

Histidine degradation, histidine => N-formiminoglutamate => glutamate (module M00045, complete in this genome)
(1) L-Histidine <=> Urocanate. L-Histidine <=> Urocanate + Ammonia (R01168, EC 4.3.1.3). Catalysed by histidine ammonia-lyase: hutH (KZJ41_21070).
(2) Urocanate <=> 4-Imidazolone-5-propanoate. Reaction R02914.
(3) 4-Imidazolone-5-propanoate <=> N-Formimino-L-glutamate. 4-Imidazolone-5-propanoate + H2O <=> N-Formimino-L-glutamate (R02288, EC 3.5.2.7). Catalysed by imidazolonepropionase: hutI (KZJ41_21055).
(4) N-Formimino-L-glutamate <=> N-Formyl-L-glutamate. Reaction R02286.
(5) N-Formyl-L-glutamate <=> L-Glutamate. Reaction R00525.
Alternative to steps 4-5: N-Formimino-L-glutamate <=> L-Glutamate. N-Formimino-L-glutamate + H2O <=> L-Glutamate + Formamide (R02285, EC 3.5.3.8). Catalysed by formiminoglutamase: hutG (KZJ41_21060).

Galactose degradation, Leloir pathway, galactose => alpha-D-glucose-1P (module M00632, complete in this genome)
(1) D-Galactose <=> alpha-D-Galactose. Reaction R10619.
(2) alpha-D-Galactose <=> alpha-D-Galactose 1-phosphate. ATP + alpha-D-Galactose <=> ADP + alpha-D-Galactose 1-phosphate (R01092, EC 2.7.1.6). Catalysed by galactokinase: galK (KZJ41_21680).
(3) alpha-D-Galactose 1-phosphate + UDP-glucose <=> UDP-alpha-D-galactose + D-Glucose 1-phosphate. UDP-glucose + alpha-D-Galactose 1-phosphate <=> D-Glucose 1-phosphate + UDP-alpha-D-galactose (R00955, EC 2.7.7.12). Catalysed by UDPglucose--hexose-1-phosphate uridylyltransferase: galT (KZJ41_21685).
(4) UDP-alpha-D-galactose <=> UDP-glucose. UDP-glucose <=> UDP-alpha-D-galactose (R00291, EC 5.1.3.2). Catalysed by UDP-glucose 4-epimerase: galE (KZJ41_13255).

Dissimilatory nitrate reduction, nitrate => ammonia (module M00530, complete in this genome)
(1) Nitrate <=> Nitrite. Nitrite + Acceptor + H2O <=> Nitrate + Reduced acceptor (R00798, EC 1.7.99.-). Catalysed by nitrate reductase / nitrite oxidoreductase, beta subunit: narH (KZJ41_12875); nitrate reductase gamma subunit: narI (KZJ41_12885). Alternatively: Nitrate + Hydroquinone <=> Nitrite + Quinone + H2O (R09497, EC 1.7.5.1). Catalysed by nitrate reductase / nitrite oxidoreductase, beta subunit: narH; nitrate reductase gamma subunit: narI.
(2) Nitrite <=> Ammonia. Ammonia + 3 NAD+ + 2 H2O <=> Nitrite + 3 NADH + 3 H+ (R00787, EC 1.7.1.15, 1.7.1.4). Catalysed by nitrite reductase (NADH) large subunit: nirB (KZJ41_18085); nitrite reductase (NADH) small subunit: nirD (KZJ41_18080); nitrite reductase [NAD(P)H] large subunit: nirB (KZJ41_14730).

Catechol ortho-cleavage, catechol => 3-oxoadipate (module M00568, complete in this genome)
(1) Catechol <=> cis,cis-Muconate. Catechol + Oxygen <=> cis,cis-Muconate (R00817, EC 1.13.11.1). Catalysed by catechol 1,2-dioxygenase: catA (KZJ41_21290), catA (KZJ41_25845).
(2) cis,cis-Muconate <=> (S)-5-Oxo-2,5-dihydrofuran-2-acetate. Reaction R06989.
(3) (S)-5-Oxo-2,5-dihydrofuran-2-acetate <=> 2-Oxo-2,3-dihydrofuran-5-acetate (R06990, EC 5.3.3.4). Catalysed by muconolactone D-isomerase: catC (KZJ41_25835).
(4) 2-Oxo-2,3-dihydrofuran-5-acetate <=> 3-Oxoadipate. 2-Oxo-2,3-dihydrofuran-5-acetate + H2O <=> 3-Oxoadipate (R02991, EC 3.1.1.24). Catalysed by 3-oxoadipate enol-lactonase / 4-carboxymuconolactone decarboxylase: pcaD (KZJ41_25695).

Leucine biosynthesis, 2-oxoisovalerate => 2-oxoisocaproate (module M00432, complete in this genome)
(1) 3-Methyl-2-oxobutanoic acid + Acetyl-CoA <=> alpha-Isopropylmalate. alpha-Isopropylmalate + CoA <=> Acetyl-CoA + 3-Methyl-2-oxobutanoic acid + H2O (R01213, EC 2.3.3.13). Catalysed by 2-isopropylmalate synthase: leuA (KZJ41_02660).
(2) alpha-Isopropylmalate => (2R,3S)-3-Isopropylmalate. alpha-Isopropylmalate <=> 2-Isopropylmaleate + H2O (R03968, EC 4.2.1.33). Catalysed by 3-isopropylmalate/(R)-2-methylmalate dehydratase large subunit: leuC (KZJ41_17380); 3-isopropylmalate/(R)-2-methylmalate dehydratase small subunit: leuD (KZJ41_17375). Then: (2R,3S)-3-Isopropylmalate <=> 2-Isopropylmaleate + H2O (R04001, EC 4.2.1.33). Catalysed by 3-isopropylmalate/(R)-2-methylmalate dehydratase large subunit: leuC; 3-isopropylmalate/(R)-2-methylmalate dehydratase small subunit: leuD.
(3) (2R,3S)-3-Isopropylmalate <=> 4-Methyl-2-oxopentanoate. Reaction R04426 then R01652.

Glycogen biosynthesis, glucose-1P => glycogen/starch (module M00854, complete in this genome)
(1) D-Glucose 1-phosphate <=> UDP-glucose. Reaction R00289.
(2) UDP-glucose <=> Amylose. UDP-glucose + Amylose <=> UDP + Amylose (R00292, EC 2.4.1.11). Catalysed by glycogen synthase: KZJ41_17590.
(3) From the substrate of step 1: D-Glucose 1-phosphate <=> ADP-glucose. ATP + D-Glucose 1-phosphate <=> Diphosphate + ADP-glucose (R00948, EC 2.7.7.27). Catalysed by glucose-1-phosphate adenylyltransferase: glgC (KZJ41_09550).
(4) ADP-glucose <=> Amylose. Reaction R02421.
(5) Amylose <=> Starch (R02110, EC 2.4.1.18). Catalysed by 1,4-alpha-glucan branching enzyme: glgB (KZJ41_11495).

Proline biosynthesis, glutamate => proline (module M00015, complete in this genome)
(1) L-Glutamate <=> L-Glutamyl 5-phosphate. ATP + L-Glutamate <=> ADP + L-Glutamyl 5-phosphate (R00239, EC 2.7.2.11). Catalysed by glutamate 5-kinase: proB (KZJ41_12250).
(2) L-Glutamyl 5-phosphate <=> L-Glutamate 5-semialdehyde. Reaction R03313.
(3) L-Glutamate 5-semialdehyde <=> (S)-1-Pyrroline-5-carboxylate. L-Glutamate 5-semialdehyde <=> (S)-1-Pyrroline-5-carboxylate + H2O (R03314). Non-enzymatic.
(4) (S)-1-Pyrroline-5-carboxylate <=> L-Proline. L-Proline + NADP+ <=> (S)-1-Pyrroline-5-carboxylate + NADPH + H+ (R01251, EC 1.5.1.2). Catalysed by pyrroline-5-carboxylate reductase: proC (KZJ41_20445).

Assimilatory sulfate reduction, sulfate => H2S (module M00176, complete in this genome)
(1) Sulfate <=> Adenylyl sulfate. ATP + Sulfate <=> Diphosphate + Adenylyl sulfate (R00529, EC 2.7.7.4). Catalysed by bifunctional enzyme CysN/CysC: cysC (KZJ41_11275).
(2) Adenylyl sulfate <=> 3'-Phosphoadenylyl sulfate. ATP + Adenylyl sulfate <=> ADP + 3'-Phosphoadenylyl sulfate (R00509, EC 2.7.1.25). Catalysed by bifunctional enzyme CysN/CysC: cysC.
(3) 3'-Phosphoadenylyl sulfate <=> Sulfite. Reaction R02021.
(4) Sulfite <=> Hydrogen sulfide. Reaction R00858 or R00859.

Reductive citrate cycle (Arnon-Buchanan cycle) (module M00173, partly present)
(1) Acetyl-CoA <=> Pyruvate. Reaction R01196 (nifJ), as in the alternative to steps 1-3 of module M00307. Alternatively: Reaction R10866 (nifJ), as in the alternative to steps 1-3 of module M00307.
(2) Pyruvate <=> Phosphoenolpyruvate. ATP + Pyruvate + H2O <=> AMP + Phosphoenolpyruvate + Orthophosphate (R00199, EC 2.7.9.2). Catalysed by pyruvate, water dikinase: ppsA (KZJ41_14210).
(3) Phosphoenolpyruvate <=> Oxaloacetate. Orthophosphate + Oxaloacetate <=> H2O + Phosphoenolpyruvate + CO2 (R00345, EC 4.1.1.31). Catalysed by phosphoenolpyruvate carboxylase: ppc (KZJ41_14285).
(4) Oxaloacetate <=> (S)-Malate. Reaction R00342.
(5) (S)-Malate <=> Fumarate. Reaction R01082 (KZJ41_08765), as in step 6 of module M00011.
(6) Fumarate <=> Succinate. Reaction R02164 (KZJ41_16125, sdhA, KZJ41_16120, sdhC), as in step 5 of module M00011.
(7) Succinate <=> Succinyl-CoA. Reaction R00405 (sucD, sucC), as in step 4 of module M00011.
(8) Succinyl-CoA <=> 2-Oxoglutarate. Reaction R01197.
(9) 2-Oxoglutarate <=> Isocitrate. Reaction R00267 (KZJ41_18800), as in step 3 of module M00010.
(10) Isocitrate <=> cis-Aconitate. Reaction R01900 (acnA), as in step 2 of module M00010.
(11) cis-Aconitate <=> Citrate. Reaction R01325 (acnA), as in step 2 of module M00010.
(12) Citrate <=> (3S)-Citryl-CoA. Reaction R01322.
(13) (3S)-Citryl-CoA <=> Oxaloacetate + Acetyl-CoA. Reaction R00354.

Reductive pentose phosphate cycle (Calvin cycle) (module M00165, partly present)
(1) CO2 + D-Ribulose 1,5-bisphosphate <=> 3-Phospho-D-glycerate. Reaction R00024.
(2) 3-Phospho-D-glycerate <=> 3-Phospho-D-glyceroyl phosphate. Reaction R01512.
(3) 3-Phospho-D-glyceroyl phosphate <=> D-Glyceraldehyde 3-phosphate. Reaction R01061 (gap), as in step 6 of module M00001.
(4) D-Glyceraldehyde 3-phosphate <=> Glycerone phosphate. Reaction R01015 (tpiA), as in step 5 of module M00001.
(5) D-Glyceraldehyde 3-phosphate + Glycerone phosphate <=> D-Fructose 1,6-bisphosphate. Reaction R01068 (fbaA), as in step 4 of module M00001.
(6) D-Fructose 1,6-bisphosphate <=> D-Fructose 6-phosphate. D-Fructose 1,6-bisphosphate + H2O <=> D-Fructose 6-phosphate + Orthophosphate (R00762, EC 3.1.3.11). Catalysed by fructose-1,6-bisphosphatase II: glpX (KZJ41_08385).
(7) D-Fructose 6-phosphate + D-Glyceraldehyde 3-phosphate <=> D-Erythrose 4-phosphate + D-Xylulose 5-phosphate. Reaction R01067 (tkt), as in step 8 of module M00004.
(8) D-Erythrose 4-phosphate + Glycerone phosphate <=> Sedoheptulose 1,7-bisphosphate. Sedoheptulose 1,7-bisphosphate <=> Glycerone phosphate + D-Erythrose 4-phosphate (R01829, EC 4.1.2.13). Catalysed by fructose-bisphosphate aldolase, class II: fbaA.
(9) From the product of step 7: D-Erythrose 4-phosphate + D-Fructose 6-phosphate <=> Sedoheptulose 7-phosphate + D-Glyceraldehyde 3-phosphate. Reaction R08575 (tal), as in step 7 of module M00004.
(10) From the product of step 8: Sedoheptulose 1,7-bisphosphate <=> Sedoheptulose 7-phosphate. Reaction R01845.
(11) Sedoheptulose 7-phosphate + D-Glyceraldehyde 3-phosphate <=> D-Ribose 5-phosphate + D-Xylulose 5-phosphate. Reaction R01641 (tkt), as in step 6 of module M00004.
(12) D-Ribose 5-phosphate <=> D-Ribulose 5-phosphate. Reaction R01056 (KZJ41_11975), as in step 5 of module M00004.
(13) From the product of step 11: D-Xylulose 5-phosphate <=> D-Ribulose 5-phosphate. Reaction R01529 (rpe), as in step 4 of module M00004.
(14) D-Ribulose 5-phosphate <=> D-Ribulose 1,5-bisphosphate. Reaction R01523.

Xylene degradation, xylene => methylbenzoate (module M00537, partly present)
(1) p-Xylene <=> 4-Methylbenzyl alcohol. Reaction R05288.
(2) 4-Methylbenzyl alcohol <=> p-Tolualdehyde. 4-Methylbenzyl alcohol + NAD+ <=> p-Tolualdehyde + NADH + H+ (R05282, EC 1.1.1.90). Catalysed by aryl-alcohol dehydrogenase: KZJ41_02535.
(3) p-Tolualdehyde <=> Toluate. p-Tolualdehyde + NADP+ + H2O <=> Toluate + NADPH + H+ (R05289, EC 1.2.1.28). Catalysed by benzaldehyde dehydrogenase (NAD): KZJ41_10065.
(4) New starting compound: o-Xylene <=> 2-Methylbenzyl alcohol. Reaction R05442.
(5) 2-Methylbenzyl alcohol <=> 2-Methylbenzaldehyde. 2-Methylbenzyl alcohol + NAD+ <=> 2-Methylbenzaldehyde + NADH + H+ (R05348, EC 1.1.1.90). Catalysed by aryl-alcohol dehydrogenase: KZJ41_02535.
(6) 2-Methylbenzaldehyde <=> o-Toluate. 2-Methylbenzaldehyde + NADP+ + H2O <=> o-Toluate + NADPH + H+ (R05663, EC 1.2.1.28). Catalysed by benzaldehyde dehydrogenase (NAD): KZJ41_10065.
(7) New starting compound: m-Xylene <=> 3-Methylbenzyl alcohol. Reaction R05443.
(8) 3-Methylbenzyl alcohol <=> 3-Methylbenzaldehyde. 3-Methylbenzyl alcohol + NAD+ <=> 3-Methylbenzaldehyde + NADH + H+ (R05347, EC 1.1.1.90). Catalysed by aryl-alcohol dehydrogenase: KZJ41_02535.
(9) 3-Methylbenzaldehyde <=> m-Methylbenzoate. 3-Methylbenzaldehyde + NADP+ + H2O <=> m-Methylbenzoate + NADPH + H+ (R05664, EC 1.2.1.28). Catalysed by benzaldehyde dehydrogenase (NAD): KZJ41_10065.

Siroheme biosynthesis, glutamyl-tRNA => siroheme (module M00846, partly present)
(1) L-Glutamyl-tRNA(Glu) <=> (S)-4-Amino-5-oxopentanoate. Reaction R04109.
(2) (S)-4-Amino-5-oxopentanoate <=> 5-Aminolevulinate. 5-Aminolevulinate <=> (S)-4-Amino-5-oxopentanoate (R02272, EC 5.4.3.8). Catalysed by glutamate-1-semialdehyde 2,1-aminomutase: hemL (KZJ41_20335).
(3) 5-Aminolevulinate <=> Porphobilinogen. 2 5-Aminolevulinate <=> Porphobilinogen + 2 H2O (R00036, EC 4.2.1.24). Catalysed by porphobilinogen synthase: hemB (KZJ41_20390).
(4) Porphobilinogen <=> Hydroxymethylbilane. 4 Porphobilinogen + H2O <=> Hydroxymethylbilane + 4 Ammonia (R00084, EC 2.5.1.61). Catalysed by hydroxymethylbilane synthase: hemC (KZJ41_20400).
(5) Hydroxymethylbilane <=> Uroporphyrinogen III. Reaction R03165.
(6) Uroporphyrinogen III <=> Precorrin 2. 2 S-Adenosyl-L-methionine + Uroporphyrinogen III <=> 2 S-Adenosyl-L-homocysteine + Precorrin 2 (R03194, EC 2.1.1.107). Catalysed by uroporphyrin-III C-methyltransferase / precorrin-2 dehydrogenase / sirohydrochlorin ferrochelatase: cobA (KZJ41_12730).
(7) Precorrin 2 <=> Sirohydrochlorin. Precorrin 2 + NAD+ <=> Sirohydrochlorin + NADH + H+ (R03947, EC 1.3.1.76). Catalysed by uroporphyrin-III C-methyltransferase / precorrin-2 dehydrogenase / sirohydrochlorin ferrochelatase: cobA.
(8) Sirohydrochlorin <=> Siroheme. Siroheme + 2 H+ <=> Fe2+ + Sirohydrochlorin (R02864, EC 4.99.1.4). Catalysed by uroporphyrin-III C-methyltransferase / precorrin-2 dehydrogenase / sirohydrochlorin ferrochelatase: cobA.

Heme biosynthesis, plants and bacteria, glutamate => heme (module M00121, partly present)
(1) L-Glutamate <=> L-Glutamyl-tRNA(Glu). tRNA(Glu) + L-Glutamate + ATP <=> L-Glutamyl-tRNA(Glu) + Diphosphate + AMP (R05578, EC 6.1.1.17). Catalysed by glutamyl-tRNA synthetase: gluQRS (KZJ41_01910), gltX (KZJ41_17415).
(2) L-Glutamyl-tRNA(Glu) <=> (S)-4-Amino-5-oxopentanoate. Reaction R04109.
(3) (S)-4-Amino-5-oxopentanoate <=> 5-Aminolevulinate. Reaction R02272 (hemL), as in step 2 of module M00846.
(4) 5-Aminolevulinate <=> Porphobilinogen. Reaction R00036 (hemB), as in step 3 of module M00846.
(5) Porphobilinogen <=> Hydroxymethylbilane. Reaction R00084 (hemC), as in step 4 of module M00846.
(6) Hydroxymethylbilane <=> Uroporphyrinogen III. Reaction R03165.
(7) Uroporphyrinogen III <=> Coproporphyrinogen III. Uroporphyrinogen III <=> Coproporphyrinogen III + 4 CO2 (R03197, EC 4.1.1.37). Catalysed by uroporphyrinogen decarboxylase: hemE (KZJ41_13460).
(8) Coproporphyrinogen III <=> Protoporphyrinogen IX. Reaction R03220 or R06895.
(9) Protoporphyrinogen IX <=> Protoporphyrin. Reaction R03222 or R09489 or R12605.
(10) Protoporphyrin <=> Heme. Reaction R00310.

Trehalose biosynthesis, D-glucose-1P => trehalose (module M00565, partly present)
(1) D-Glucose 1-phosphate <=> ADP-glucose. Reaction R00948 (glgC), as in step 3 of module M00854.
(2) ADP-glucose <=> Amylose. Reaction R02421.
(3) Amylose <=> Starch. Reaction R02110 (glgB), as in step 5 of module M00854.
(4) Starch <=> Maltodextrin. Starch + n H2O <=> (n+1) Maltodextrin (R11261, EC 3.2.1.68). Catalysed by isoamylase: glgX (KZJ41_16180), glgX (KZJ41_17645).
(5) Maltodextrin <=> 1-alpha-D-[(1->4)-alpha-D-Glucosyl](n-1)-alpha-D-glucopyranoside (R01824, EC 5.4.99.15). Catalysed by (1->4)-alpha-D-glucan 1-alpha-D-glucosylmutase: treY (KZJ41_16185).
(6) 1-alpha-D-[(1->4)-alpha-D-Glucosyl](n-1)-alpha-D-glucopyranoside <=> alpha,alpha-Trehalose. 1-alpha-D-[(1->4)-alpha-D-Glucosyl](n-1)-alpha-D-glucopyranoside + H2O <=> alpha,alpha-Trehalose + Maltodextrin (R11256, EC 3.2.1.141). Catalysed by maltooligosyltrehalose trehalohydrolase: treZ (KZJ41_16275).

Thiamine biosynthesis, prokaryotes, AIR (+ DXP/glycine) => TMP/TPP (module M00895, partly present)
(1) Sulfur-carrier protein <=> Adenylyl-[sulfur-carrier protein]. Reaction R07459.
(2) Adenylyl-[sulfur-carrier protein] <=> Thiocarboxy-[sulfur-carrier protein]. Reaction R07461.
(3) New starting compound: Glycine <=> Iminoglycine. Glycine + Oxygen <=> Iminoglycine + Hydrogen peroxide (R07463, EC 1.4.3.19). Catalysed by glycine oxidase: thiO (KZJ41_21245).
(4) 1-Deoxy-D-xylulose 5-phosphate + Iminoglycine + Thiocarboxy-[sulfur-carrier protein] <=> 2-[(2R,5Z)-2-Carboxy-4-methylthiazol-5(2H)-ylidene]ethyl phosphate. Reaction R10247.
(5) 2-[(2R,5Z)-2-Carboxy-4-methylthiazol-5(2H)-ylidene]ethyl phosphate <=> 2-(2-Carboxy-4-methylthiazol-5-yl)ethyl phosphate. Reaction R09977.
(6) New starting compound: Aminoimidazole ribotide <=> 4-Amino-2-methyl-5-(phosphooxymethyl)pyrimidine. Aminoimidazole ribotide + S-Adenosyl-L-methionine <=> 4-Amino-2-methyl-5-(phosphooxymethyl)pyrimidine + 5'-Deoxyadenosine + L-Methionine + Formate + CO (R03472, EC 4.1.99.17). Catalysed by phosphomethylpyrimidine synthase: thiC (KZJ41_21190).
(7) 4-Amino-2-methyl-5-(phosphooxymethyl)pyrimidine <=> 4-Amino-5-hydroxymethyl-2-methylpyrimidine diphosphate. Reaction R04509 (thiD), as in step 3 of module M00899.
(8) 4-Amino-5-hydroxymethyl-2-methylpyrimidine diphosphate + 2-(2-Carboxy-4-methylthiazol-5-yl)ethyl phosphate <=> Thiamin monophosphate. 4-Amino-5-hydroxymethyl-2-methylpyrimidine diphosphate + 2-(2-Carboxy-4-methylthiazol-5-yl)ethyl phosphate <=> Thiamin monophosphate + Diphosphate + CO2 (R10712, EC 2.5.1.3). Catalysed by thiamine-phosphate pyrophosphorylase: thiE.
